Pyruvate metabolism in Streptococcus australis ATCC 700641
Subsystem of AGORA 1.03 Streptococcus australis ATCC 700641, a genome-scale metabolic model of Streptococcus australis ATCC 700641. It holds 16 reactions and 20 genes.

- acetate + ATP ⇌ Acetyl phosphate + ADP in the cytosol. acetate kinase (EC 2.7.2.1, 2.7.2.15), encoded by g.3629.peg.1858 or g.3629.peg.889.
- Acetyl-CoA + phosphate ⇌ Acetyl phosphate + CoA in the cytosol. phosphotransacetylase (EC 2.3.1.8), encoded by g.3629.peg.1228.
- D-Glyceraldehyde + H+ + NADH ⇌ Glycerol + NAD+ in the cytosol. alcohol dehydrogenase (glycerol) (EC 1.1.1.21, 1.1.1.72), encoded by g.3629.peg.1107 or g.3629.peg.27 or g.3629.peg.911.
- H2O + (S)-lactaldehyde + NAD+ → 2 H+ + (S)-lactate + NADH in the cytosol. Lactaldehyde Dehydrogenase (EC 1.2.1.22), encoded by g.3629.peg.1651.
- (S)-lactate → acetaldehyde + Formate in the cytosol. S lactate acetaldehyde lyase formate forming, irreversible, encoded by g.3629.peg.1666.
- acetaldehyde + CoA + NAD+ ⇌ Acetyl-CoA + H+ + NADH in the cytosol. acetaldehyde dehydrogenase (acetylating) (EC 1.2.1.10), encoded by g.3629.peg.911.
- Acetyl-CoA + Carboxybiotin-carboxyl-carrier protein → Holocarboxylase (biotin covalent bound to Lys residue of apoC) + Malonyl-CoA in the cytosol. Acetyl-CoA:carbon-dioxide ligase (ADP-forming), encoded by g.3629.peg.354 and g.3629.peg.113.
- (S)-lactate + Ubiquinone-8 → pyruvate + Ubiquinol-8 in the cytosol. L-Lactate dehydrogenase (ubiquinone) (EC 1.1.2.3), encoded by g.3629.peg.1693.
- 2 Ferricytochrome c + (S)-lactate ⇌ 2 Ferrocytochrome C + 2 H+ + pyruvate in the cytosol. L-Lactate dehydrogenase, reversible, encoded by g.3629.peg.1693.
- CoA + pyruvate → Acetyl-CoA + Formate in the cytosol. pyruvate formate lyase (EC 2.3.1.54), encoded by (g.3629.peg.42 or g.3629.peg.949) or (g.3629.peg.1295 or g.3629.peg.961).
- H+ + O2 + phosphate + pyruvate → Acetyl phosphate + CO2 + Hydrogen peroxide in the cytosol. pyruvate oxidase, encoded by g.3629.peg.1654.
- (S)-lactate + Menaquinone 8 → Menaquinol 8 + pyruvate in the cytosol. L-Lactate dehydrogenase (menaquinone) (EC 1.1.2.3), encoded by g.3629.peg.1693.
- H+ + Oxaloacetate + phosphate ⇌ CO2 + H2O + Phosphoenolpyruvate in the cytosol. phosphoenolpyruvate carboxylase, reversible, encoded by g.3629.peg.1141.
- acetate + Diphosphate → Acetyl phosphate + phosphate in the cytosol. Pyrophosphate:acetate phosphotransferase, encoded by g.3629.peg.490.
- H2O + (R)-S-lactoylglutathionate(1-) → Reduced glutathione + H+ + (R)-lactate in the cytosol. Hydroxyacylglutathione Hydrolase (EC 3.1.2.6), encoded by g.3629.peg.1426.
- Reduced glutathione + methylglyoxal → (R)-S-lactoylglutathionate(1-) in the cytosol. Lactoylglutathione Lyase (EC 4.4.1.5), encoded by g.3629.peg.1574.